# Cardiolipin Biosynthesis CL(8:0/13:0/i-14:0/i-15:0) (SMP0227780)

Organism: Homo sapiens
Category: Metabolite Pathway / Metabolic

## Summary
Cardiolipin (CL) is an important component of the inner mitochondrial membrane where it constitutes about 20% of the total lipid composition. It is essential for the optimal function of numerous enzymes that are involved in mitochondrial energy metabolism (Wikipedia). Cardiolipin biosynthesis occurs mainly in the mitochondria, but there also exists an alternative synthesis route for CDP-diacylglycerol that takes place in the endoplasmic reticulum. This second route may supplement this pathway. All membrane-localized enzymes are coloured dark green in the image. First, dihydroxyacetone phosphate (or glycerone phosphate) from glycolysis is used by the cytosolic enzyme glycerol-3-phosphate dehydrogenase [NAD(+)] to synthesize sn-glycerol 3-phosphate. Second, the mitochondrial outer membrane enzyme glycerol-3-phosphate acyltransferase esterifies an acyl-group to the sn-1 position of sn-glycerol 3-phosphate to form 1-acyl-sn-glycerol 3-phosphate (lysophosphatidic acid or LPA). Third, the enzyme 1-acyl-sn-glycerol-3-phosphate acyltransferase converts LPA into phosphatidic acid (PA or 1,2-diacyl-sn-glycerol 3-phosphate) by esterifying an acyl-group to the sn-2 position of the glycerol backbone. PA is then transferred to the inner mitochondrial membrane to continue cardiolipin synthesis. Fourth, magnesium-dependent phosphatidate cytidylyltransferase catalyzes the conversion of PA into CDP-diacylglycerol. Fifth, CDP-diacylglycerol--glycerol-3-phosphate 3-phosphatidyltransferase synthesizes phosphatidylglycerophosphate (PGP). Sixth, phosphatidylglycerophosphatase and protein-tyrosine phosphatase dephosphorylates PGP to form phosphatidylglycerol (PG). Last, cardiolipin synthase catalyzes the synthesis of cardiolipin by transferring a phosphatidyl group from a second CDP-diacylglycerol to PG. It requires a divalent metal cation cofactor.

## Reactions among these elements
1. Dihydroxyacetone phosphate + NADH => Glycerol 3-phosphate + NAD; enzyme: Glycerol-3-phosphate dehydrogenase [NAD(+)], cytoplasmic (GPD1)
2. Octanoyl-CoA + Glycerol 3-phosphate => Coenzyme A + LysoPA(8:0/0:0); enzyme: Glycerol-3-phosphate acyltransferase (GPAM)
3. LysoPA(8:0/0:0) + Tridecanoyl-CoA => Coenzyme A + PA(8:0/13:0); enzyme: 1-Acyl-sn-glycerol-3-phosphate acyltransferase epsilon

## Proteins
Glycerol-3-phosphate dehydrogenase [NAD(+)], cytoplasmic (GPD1, P21695); 1-Acyl-sn-glycerol-3-phosphate acyltransferase epsilon (AGPAT5, Q9NUQ2); Phosphatidate cytidylyltransferase 2 (CDS2, O95674); CDP-diacylglycerol--glycerol-3-phosphate 3-phosphatidyltransferase, mitochondrial (PGS1, Q32NB8); Phosphatidylglycerophosphatase and protein-tyrosine phosphatase 1 (PTPMT1, Q8WUK0); Cardiolipin synthase (CRLS1, Q9UJA2); Glycerol-3-phosphate acyltransferase

## Genes in the diagram
GPAM

## Metabolites
CDP-DG(i-14:0/i-15:0); Coenzyme A; Cytidine monophosphate; Cytidine triphosphate; Dihydroxyacetone phosphate; Glycerol 3-phosphate; Hydrogen Ion; LysoPA(8:0/0:0); NAD; NADH; Octanoyl-CoA; PA(8:0/13:0); PG(16:0/16:0); Phosphate; Pyrophosphate; Tridecanoyl-CoA; Water

## References
PMID 16678169, PMID 21173190, PMID 22409430, PMID 18238778, PMID 16460752, PMID 24549054, PMID 7772607, PMID 14702039, PMID 17974005